Amino sugar and nucleotide sugar metabolism in Saccharomyces cerevisiae S288C
Subsystem of The Consensus Genome-Scale Metabolic Model of Yeast (hongzhonglu/digital_cell_course), a genome-scale metabolic model of Saccharomyces cerevisiae S288C. It holds 4 reactions and 5 genes.

1. glucosamine-6-phosphate deaminase
   alpha-D-glucosamine 6-phosphate + H2O → ammonium + D-fructose 6-phosphate  (cytoplasm)
   Evidence: PMID 369615
   MetaNetX MNXR125024

2. NADH:ferricytochrome-b5 oxidoreductase, EC 1.6.2.2
   NADH + 2 Ferricytochrome b5 ⇌ H+ + NAD + 2 Ferrocytochrome b5  (endoplasmic reticulum membrane)
   Genes: CBR1 or PGA3
   KEGG R00100; MetaNetX MNXR106388
   Note: added after new annotation (PR #142)

3. NADH-cytochrome b5 reductase 1 (EC 1.6.2.2) (Microsomal cytochrome b reductase) (P35)
   NADH + 2 Ferricytochrome b5 ⇌ H+ + NAD + 2 Ferrocytochrome b5  (mitochondrion)
   Genes: CBR1 or MCR1 or PGA3
   KEGG R00100; MetaNetX MNXR106388
   Note: added after new annotation (PR #142)

4. [1,4-(N-Acetyl-beta-D-glucosaminyl)]n glycanohydrolase, EC 3.2.1.14
   chitin + H2O ⇌ N-Acetyl-D-glucosamine  (cytoplasm)
   Genes: CTS2 or CTS1
   KEGG R01206; MetaNetX MNXR106866
   Note: added after new annotation (PR #142)